Organism: Homo sapiens
Category: Metabolic

Summary
A triglyceride (TG, triacylglycerol, TAG, or triacylglyceride) is an ester derived from glycerol and three fatty acids. Triglycerides are the main constituents of body fat in humans and other animals, as well as vegetable fat. They are also present in the blood to enable the bidirectional transference of adipose fat and blood glucose from the liver, and are a major component of human skin oils. (Wikipedia) De novo biosynthesis of triglycerides is also known as the phosphatidic acid pathway, and it is mainly associated with the liver and adipose tissue. All membrane-localized enzymes are coloured dark green in the image. First, dihydroxyacetone phosphate (or glycerone phosphate) from glycolysis is used by the cytosolic enzyme glycerol-3-phosphate dehydrogenase [NAD(+)] to synthesize sn-glycerol 3-phosphate. Second, the mitochondrial outer membrane enzyme glycerol-3-phosphate acyltransferase esterifies an acyl-group to the sn-1 position of sn-glycerol 3-phosphate to form 1-acyl-sn-glycerol 3-phosphate (lysophosphatidic acid or LPA). The next three steps are localized to the endoplasmic reticulum membrane. The enzyme 1-acyl-sn-glycerol-3-phosphate acyltransferase converts LPA into phosphatidic acid (1,2-diacyl-sn-glycerol 3-phosphate) by esterifying an acyl-group to the sn-2 position of the glycerol backbone. Next, magnesium-dependent phosphatidate phosphatase catalyzes the conversion of phosphatidic acid into diacylglycerol. Last, the enzyme diacylglycerol O-acyltransferase synthesizes triacylglycerol from diacylglycerol and a fatty acyl-CoA.

Proteins
Glycerol-3-phosphate acyltransferase 1, mitochondrial (GPAM, Q9HCL2); Glycerol-3-phosphate dehydrogenase [NAD(+)], cytoplasmic (GPD1, P21695); 1-acyl-sn-glycerol-3-phosphate acyltransferase alpha (AGPAT1, Q99943); Diacylglycerol O-acyltransferase 1 (DGAT1, O75907); Phosphatidate phosphatase LPIN1 (LPIN1, Q14693)

Metabolites
Coenzyme A; DG(18:3(9Z,12Z,15Z)/18:3(9Z,12Z,15Z)/0:0); Dihydroxyacetone phosphate; Glycerol 3-phosphate; Hydrogen Ion; LPA(18:3(9Z,12Z,15Z)/0:0); NAD; NADH; PA(18:3(9Z,12Z,15Z)/18:3(9Z,12Z,15Z)); Phosphate; TG(18:3(9Z,12Z,15Z)/18:3(9Z,12Z,15Z)/18:3(9Z,12Z,15Z)); Water; alpha-Linolenoyl-CoA

Steps
1. NADH + Dihydroxyacetone phosphate + Hydrogen Ion => NAD + Glycerol 3-phosphate; catalyst: Glycerol-3-phosphate dehydrogenase [NAD(+)], cytoplasmic (GPD1)
2. alpha-Linolenoyl-CoA + Glycerol 3-phosphate => Coenzyme A + LPA(18:3(9Z,12Z,15Z)/0:0); catalyst: Glycerol-3-phosphate acyltransferase 1, mitochondrial (GPAM)
3. alpha-Linolenoyl-CoA + LPA(18:3(9Z,12Z,15Z)/0:0) => Coenzyme A + PA(18:3(9Z,12Z,15Z)/18:3(9Z,12Z,15Z)); catalyst: 1-acyl-sn-glycerol-3-phosphate acyltransferase alpha (AGPAT1)
4. Water + PA(18:3(9Z,12Z,15Z)/18:3(9Z,12Z,15Z)) => DG(18:3(9Z,12Z,15Z)/18:3(9Z,12Z,15Z)/0:0) + Phosphate; catalyst: Phosphatidate phosphatase LPIN1 (LPIN1)
5. alpha-Linolenoyl-CoA + DG(18:3(9Z,12Z,15Z)/18:3(9Z,12Z,15Z)/0:0) => Coenzyme A + TG(18:3(9Z,12Z,15Z)/18:3(9Z,12Z,15Z)/18:3(9Z,12Z,15Z)); catalyst: Diacylglycerol O-acyltransferase 1 (DGAT1)

Linked pathways
Glycolysis via Dihydroxyacetone phosphate

References
PMID 18238778, PMID 21873652, PMID 16214399, PMID 8944226, PMID 24549054, PMID 7772607, PMID 14702039, PMID 17974005

Pathway: De Novo Triacylglycerol Biosynthesis TG(18:3(9Z,12Z,15Z)/18:3(9Z,12Z,15Z)/18:3(9Z,12Z,15Z)) (SMP0025734, PW026609)